SRR9222348.asm1 (Gibbons-Lab/2021_microbiome_course_data): Reactions with no subsystem
Organism: an organism or community that the file does not name
44 reactions and 31 genes.

1. Aryl alcohol dehydrogenase (AALDH)
   Nicotinamide adenine dinucleotide - reduced + Phenylacetaldehyde <-> Nicotinamide adenine dinucleotide + Phenylethyl alcohol  (cytosol)
   Genes: k141_1032_32

2. Phosphoadenylyl selenate reductase  thioredoxin (ADSELR)
   3'-Phosphoadenylylselenate + Reduced thioredoxin -> 2 H+ + Adenosine 3',5'-bisphosphate + Selenite + Oxidized thioredoxin  (cytosol)
   Genes: k141_187_48

3. Phosphomethylpyrimidine synthase (AHMMPS2)
   5-amino-1-(5-phospho-D-ribosyl)imidazole + S-Adenosyl-L-methionine -> 4-Amino-2-methyl-5-phosphomethylpyrimidine + Carbon monoxide + 5'-Deoxyadenosine + Formate + H+ + L-Methionine  (cytosol)
   Genes: k141_333_46

4. 4-amino-5-hydroxymethyl-2-methylpyrimidine 5-phosphotransferase (ATP) (AHMMPDPT)
   4-Amino-2-methyl-5-phosphomethylpyrimidine + ATP -> 2-Methyl-4-amino-5-hydroxymethylpyrimidine diphosphate + ADP + H+  (cytosol)

5. Biomass reaction (Growth)
   0.000223 10-Formyltetrahydrofolate + 0.513689 L-Alanine + 0.000223 S-Adenosyl-L-methionine + 0.295792 L-Arginine + 0.241055 L-Asparagine + 0.241055 L-Aspartate + 54.1248 ATP + 0.005205 Calcium + 0.005205 Chloride + 0.000576 Coenzyme A + 0.0001 Co2+ + 0.133508 CTP + 0.000709 Copper + 0.09158 L-Cysteine + 0.026166 DATP + 0.027017 DCTP + 0.027017 DGTP + 0.026166 DTTP + 0.000223 Flavin adenine dinucleotide oxidized + 0.006715 Fe2+ + 0.007808 Iron (Fe3+) + 0.26316 L-Glutamine + 0.26316 L-Glutamate + 0.612638 Glycine + 0.215096 GTP + 48.6015 H2O + 0.094738 L-Histidine + 0.290529 L-Isoleucine + 0.195193 Potassium + 0.450531 L-Leucine + 0.343161 L-Lysine + 0.153686 L-Methionine + 0.008675 Magnesium + 0.000223 5,10-Methylenetetrahydrofolate + 0.000691 Manganese + 0.0001 Menaquinol 8 + 0.001831 Nicotinamide adenine dinucleotide + 0.000447 Nicotinamide adenine dinucleotide phosphate + 0.185265 L-Phenylalanine + 0.221055 L-Proline + 0.000223 Pyridoxal 5'-phosphate + 0.000223 Riboflavin C17H20N4O6 + 0.215792 L-Serine + 0.004338 Sulfate + 0.000223 5,6,7,8-Tetrahydrofolate + 0.000223 Thiamine diphosphate + 0.253687 L-Threonine + 0.056843 L-Tryptophan + 0.137896 L-Tyrosine + 0.1 Undecaprenyl-diphospho-N-acetylmuramoyl-(N-acetylglucosamine)-L-ala-D-glu-meso-2,6-diaminopimeloyl-D-ala-D-ala + 0.144104 UTP + 0.423162 L-Valine + 0.000341 Zinc -> 53.95 ADP + 53.95 H+ + 53.9457 Phosphate + 0.773903 Diphosphate  (cytosol)

6. Anthranilate synthase (NH3) (ANSN)
   Chorismate + Ammonia -> Anthranilate + H2O + Pyruvate  (cytosol)
   Genes: k141_846_29 and k141_846_30

7. Pyruvate acetaldehydetransferase (decarboxylating) (ACLSa_1)
   2 H+ + Pyruvate + Thiamine diphosphate -> 2-(alpha-Hydroxyethyl)thiamine diphosphate + CO2  (cytosol)
   Genes: k141_402_104

8. 2-aceto-2-hydroxybutanoate synthase (ACHBS2)
   2-(alpha-Hydroxyethyl)thiamine diphosphate + 2-Oxobutanoate -> (S)-2-Aceto-2-hydroxybutanoate + H+ + Thiamine diphosphate  (cytosol)
   Genes: k141_402_104

9. PDC
   2-(alpha-Hydroxyethyl)thiamine diphosphate <-> Acetaldehyde + Thiamine diphosphate  (cytosol)

10. Acetolactate synthase (ACLSb_1)
   2-(alpha-Hydroxyethyl)thiamine diphosphate + Pyruvate -> (S)-2-Acetolactate + H+ + Thiamine diphosphate  (cytosol)
   Genes: k141_402_104

11. L-alanine dehydrogenase (ALAD_L2)
   2 H+ + Nicotinamide adenine dinucleotide - reduced + Ammonia + Pyruvate -> L-Alanine + H2O + Nicotinamide adenine dinucleotide  (cytosol)
   Genes: k141_451_131

12. L-aspartate oxidase (deaminating; oxaloacetate) (ASPO5_2)
   L-Aspartate + H2O + O2 -> Hydrogen peroxide + H+ + Ammonia + Oxaloacetate  (cytosol)
   Genes: k141_451_7

13. CTP synthase (NH3) (CTPS1_2)
   ATP + Ammonia + UTP -> ADP + CTP + H+ + Phosphate  (cytosol)
   Genes: k141_1119_16

14. Diaminohydroxyphosphoribosylaminopyrimidine deaminase (DHPPDA_2)
   2 5 Diamino 6 hydroxy 4 5 phosphoribosylamino pyrimidine + H2O -> 5-Amino-6-(5'-phosphoribosylamino)uracil + Ammonia  (cytosol)
   Genes: k141_479_6

15. FGFT
   N2-Formyl-N1-(5-phospho-D-ribosyl)glycinamide + 2 H+ + 5,6,7,8-Tetrahydrofolate -> N1-(5-Phospho-D-ribosyl)glycinamide + H2O + 5,10-Methenyltetrahydrofolate  (cytosol)
   Genes: k141_451_106 or k141_479_71

16. Flavodoxin reductase (NADPH) (FLDR), EC 1.19.1.1
   Flavodoxin (oxidized) - obsolete + H+ + Nicotinamide adenine dinucleotide phosphate - reduced -> Flavodoxin (reduced) - obsolete + Nicotinamide adenine dinucleotide phosphate  (cytosol)
   Genes: k141_692_19

17. Fumarate reductase NADH (FRDx)
   Fumarate + H+ + Nicotinamide adenine dinucleotide - reduced -> Nicotinamide adenine dinucleotide + Succinate  (cytosol)
   Genes: k141_1022_5

18. Aldose 1 epimerase (GALM)
   D-Galactose <-> Alpha D galactose  (cytosol)
   Genes: k141_1068_56

19. Galactokinase (GALK2)
   Alpha D galactose + ATP -> ADP + Alpha-D-Galactose 1-phosphate + H+  (cytosol)
   Genes: k141_1068_58

20. Glutamine synthetase (GLNS_1)
   ATP + L-Glutamate + Ammonia -> ADP + L-Glutamine + Phosphate  (cytosol)
   Genes: k141_479_83 or k141_57_58

21. Glutamyl tRNA synthetase (GLUTRS_2)
   ATP + L-Glutamate + TRNA (Glu) -> AMP + L-Glutamyl-tRNA(Glu) + Diphosphate  (cytosol)
   Genes: k141_1108_24

22. Glycine oxidoreductase (NADH) (GOR1)
   Glyoxylate + 2 H+ + Nicotinamide adenine dinucleotide - reduced + Ammonia -> Glycine + H2O + Nicotinamide adenine dinucleotide  (cytosol)
   Genes: k141_451_131

23. Histidinol dehydrogenase (HISTDa_1)
   L-Histidinol + Nicotinamide adenine dinucleotide -> 2 H+ + L-Histidinal + Nicotinamide adenine dinucleotide - reduced  (cytosol)
   Genes: k141_333_87

24. Histidinal dehydrogenase (HISTDb_1)
   H2O + L-Histidinal + Nicotinamide adenine dinucleotide -> H+ + L-Histidine + Nicotinamide adenine dinucleotide - reduced  (cytosol)
   Genes: k141_333_87

25. 2C-methyl-D-erythritol 2,4 cyclodiphosphate dehydratase (FRDX) (MECDPDH3_syn)
   2-C-methyl-D-erythritol 2,4-cyclodiphosphate + 2 Reduced ferredoxin + H+ -> 2 Oxidized ferredoxin + 1-hydroxy-2-methyl-2-(E)-butenyl 4-diphosphate + H2O  (cytosol)
   Genes: k141_694_17

26. NADH peroxidase (NADHPO), EC 1.11.1.1
   Hydrogen peroxide + H+ + Nicotinamide adenine dinucleotide - reduced -> 2 H2O + Nicotinamide adenine dinucleotide  (cytosol)
   Genes: k141_543_51 or (k141_1171_125 and k141_1171_126)

27. NADH oxidase (NOX), EC 1.6.3.1, 1.6.3.3
   H+ + Nicotinamide adenine dinucleotide - reduced + O2 -> Hydrogen peroxide + Nicotinamide adenine dinucleotide  (cytosol)
   Genes: k141_543_51

28. Naphthoate synthase a (NPHSa)
   H+ + O-Succinylbenzoyl-CoA -> 1,4-Dihydroxy-2-naphthoyl-CoA + H2O  (cytosol)
   Genes: k141_994_8

29. Naphthoate synthase b (NPHSb)
   1,4-Dihydroxy-2-naphthoyl-CoA + H2O -> Coenzyme A + 1,4-Dihydroxy-2-naphthoate + H+  (cytosol)

30. Pyrodoxine-5-phosphate synthase a (PDX5PSa)
   Nicotinamide adenine dinucleotide + O-Phospho-4-hydroxy-L-threonine -> 2-Amino-3-oxo-4-phosphonooxybutyrate + H+ + Nicotinamide adenine dinucleotide - reduced  (cytosol)
   Genes: k141_304_179

31. Pyrodoxine-5-phosphate synthase b (PDX5PSb)
   2-Amino-3-oxo-4-phosphonooxybutyrate + H+ -> 3-Amino-2-oxopropyl phosphate + CO2  (cytosol)

32. Pyrodoxine-5-phosphate synthase c (PDX5PSc)
   3-Amino-2-oxopropyl phosphate + 1-deoxy-D-xylulose 5-phosphate <-> 2 H2O + H+ + Pyridoxine 5'-phosphate + Phosphate  (cytosol)
   Genes: k141_23_86

33. Prenyl transferase (PREN)
   Farnesyl diphosphate + 4 Isopentenyl diphosphate -> All-trans-Heptaprenyl diphosphate + 4 Diphosphate  (cytosol)
   Genes: k141_694_91

34. Tryptophan synthase (TRPS3_1)
   C'-(3-Indolyl)-glycerol 3-phosphate -> Glyceraldehyde 3-phosphate + Indole  (cytosol)
   Genes: k141_846_25 and k141_846_31

35. Tryptophan synthase (TRPS2_1)
   Indole + L-Serine <-> H2O + L-Tryptophan  (cytosol)
   Genes: k141_846_25 and k141_846_31

36. Aromatic amino acid aminotransferase phenylalanine (araphe3)
   Indolepyruvate + L-Phenylalanine <-> Phenylpyruvate + L-Tryptophan  (cytosol)
   Genes: k141_187_41

37. Aromatic amino acid aminotransferase phenylalanine (araphe1)
   4-Methyl-2-oxopentanoate + L-Phenylalanine <-> L-Leucine + Phenylpyruvate  (cytosol)
   Genes: k141_187_41

38. Aromatic amino acid aminotransferase tryptophan (aratry1)
   4-Methyl-2-oxopentanoate + L-Tryptophan <-> Indolepyruvate + L-Leucine  (cytosol)
   Genes: k141_187_41

39. Aromatic amino acid aminotransferase tryptophan (aratry2)
   (S)-3-Methyl-2-oxopentanoate + L-Tryptophan <-> L-Isoleucine + Indolepyruvate  (cytosol)
   Genes: k141_187_41

40. Aromatic amino acid aminotransferase phenylalanine (araphe2)
   (S)-3-Methyl-2-oxopentanoate + L-Phenylalanine <-> L-Isoleucine + Phenylpyruvate  (cytosol)
   Genes: k141_187_41

41. Aromatic amino acid aminotransferase tyrosine (aratyr2)
   (S)-3-Methyl-2-oxopentanoate + L-Tyrosine <-> 3-(4-Hydroxyphenyl)pyruvate + L-Isoleucine  (cytosol)
   Genes: k141_187_41

42. Aromatic amino acid aminotransferase tyrosine (aratyr1)
   4-Methyl-2-oxopentanoate + L-Tyrosine <-> 3-(4-Hydroxyphenyl)pyruvate + L-Leucine  (cytosol)
   Genes: k141_187_41

43. Aromatic amino acid aminotransferase tyrosine (aratyr3)
   Phenylpyruvate + L-Tyrosine <-> 3-(4-Hydroxyphenyl)pyruvate + L-Phenylalanine  (cytosol)
   Genes: k141_187_41

44. Aromatic amino acid aminotransferase tyrosine (aratyr4)
   Indolepyruvate + L-Tyrosine <-> 3-(4-Hydroxyphenyl)pyruvate + L-Tryptophan  (cytosol)
   Genes: k141_187_41